A KEGG organism pathway
Organism: Sulfurospirillum diekertiae JPD-1 (Prokaryotes > Bacteria > Campylobacterota > Sulfurospirillum)
The steps and any description are KEGG's general ones. This genome's genes are matched to them by orthology.

Genes:
  SJPD1_1999: transcription-repair coupling factor [K03723; EC 5.6.2.4]
  SJPD1_0672: UvrABC system protein A, excinuclease [K03701]
  SJPD1_1987: UvrABC system protein B [K03702]
  SJPD1_0707: UvrABC system protein excinuclease C [K03703]
  SJPD1_2020: ATP-dependent DNA helicase PcrA [K03657; EC 5.6.2.4]
  SJPD1_1777: ATP-dependent DNA helicase UvrD/PcrA/Rep, epsilon proteobacterial type 1 [K03657; EC 5.6.2.4]
  SJPD1_1733: DNA ligase [NAD(+)] [K01972; EC 6.5.1.2]

The pathway described above: Nucleotide excision repair - Sulfurospirillum diekertiae JPD-1
KEGG pathway sulj03420
Class: Genetic Information Processing > Replication and repair
